Transport, ER membrane to mitochondrial membrane in Yarrowia lipolytica
Subsystem of v4.1.2 (Halion1/dFBA-Y.lipo), a genome-scale metabolic model of Yarrowia lipolytica. It holds 4 reactions.

- phosphatidate [endoplasmic reticulum membrane] <-> phosphatidate [mitochondrial membrane]. phosphatidate transport, ER membrane-mitochondrial membrane, no gene assigned. Collapsed lipid metabolism
- phosphatidyl-L-serine [endoplasmic reticulum membrane] <-> phosphatidyl-L-serine [mitochondrial membrane]. phosphatidyl-L-serine transport, ER membrane-mitochondrial membrane, no gene assigned. Collapsed lipid metabolism
- phosphatidylethanolamine [mitochondrial membrane] <-> phosphatidylethanolamine [endoplasmic reticulum membrane]. phosphatidylethanolamine transport, mitochondrial membrane-ER membrane, no gene assigned. Collapsed lipid metabolism
- phosphatidylcholine [endoplasmic reticulum membrane] <-> phosphatidylcholine [mitochondrial membrane]. phosphatidylcholine transport, ER membrane-mitochondrial membrane, no gene assigned. Collapsed lipid metabolism